Aminobenzoate degradation in Porphyromonas gingivalis A7A1-28
Subsystem of 1403338.3 (emmamglass/PATHGENN), a genome-scale metabolic model of Porphyromonas gingivalis A7A1-28. It holds 4 reactions and 5 genes.
The model file names no subsystems; reactions are grouped by the subsystem or pathway that their identifiers have in BiGG, VMH, KEGG or MetaCyc, so a group may be only a fragment of its pathway.
The model names genes by KEGG entries, such as pgt:PGTDC60_1133. These are probably homologs, not this organism's own genes.

1. 3-hydroxy-5-oxohexanoyl-CoA:acetate CoA-transferase, EC 2.8.3.-, 2.8.3.8
   3-Hydroxy-5-oxohexanoate + Acetyl-CoA ⇌ 3-Hydroxy-5-oxohexanoyl-CoA + Acetate  (cytosol)
   Genes: pgt:PGTDC60_1133 or pgi:PG_1066

2. Acylamide aminohydrolase, EC 3.5.1.4
   Benzamide + H2O → Benzoate + NH3  (cytosol)
   Genes: lagg:B0E33_10030

3. vanillin:NAD oxidoreductase, EC 1.2.1.67
   Vanillin + H2O + NAD ⇌ Vanillate + NADH + 2 H+  (cytosol)
   Genes: pstg:E8M01_18255

4. (S)-2-Hydroxy-2-Phenylacetate:Acceptor 2-Oxidoreductase, EC 1.1.99.31
   (S)-Mandelate + FMN ⇌ Benzoylformate + FMNH2  (cytosol)
   Genes: bhm:D558_0941